One subsystem of iYL1228 (lolmomarchal/BMI_206_project), a genome-scale metabolic model of Klebsiella pneumoniae subsp. pneumoniae MGH 78578: 157 reactions and 140 genes.

1. 1,4-alpha-D-glucan transport via ABC system (periplasm)
   1,4-alpha-D-glucan [periplasm] + ATP [cytoplasm] + H2O [cytoplasm] => 1,4-alpha-D-glucan [cytoplasm] + ADP [cytoplasm] + H+ [cytoplasm] + Phosphate [cytoplasm]
   Genes: KPN_04423 and KPN_04421 and KPN_04424 and KPN_04422

2. 2-Acyl-sn-glycero-3-phosphatidate (n-C12:0) transporter via facilitated diffusion (periplasm)
   2-dodecanoyl-sn-glycerol 3-phosphate [periplasm] => 2-dodecanoyl-sn-glycerol 3-phosphate [cytoplasm]
   Genes: KPN_03244

3. 2-Acyl-sn-glycero-3-phosphatidate (n-C14:0) transporter via facilitated diffusion (periplasm)
   2-tetradecanoyl-sn-glycerol 3-phosphate [periplasm] => 2-tetradecanoyl-sn-glycerol 3-phosphate [cytoplasm]
   Genes: KPN_03244

4. 2-Acyl-sn-glycero-3-phosphatidate (n-C14:1) transporter via facilitated diffusion (periplasm)
   2-tetradec-7-enoyl-sn-glycerol 3-phosphate [periplasm] => 2-tetradec-7-enoyl-sn-glycerol 3-phosphate [cytoplasm]
   Genes: KPN_03244

5. 2-Acyl-sn-glycero-3-phosphatidate (n-C16:0) transporter via facilitated diffusion (periplasm)
   2-hexadecanoyl-sn-glycerol 3-phosphate [periplasm] => 2-hexadecanoyl-sn-glycerol 3-phosphate [cytoplasm]
   Genes: KPN_03244

6. 2-Acyl-sn-glycero-3-phosphatidate (n-C16:1) transporter via facilitated diffusion (periplasm)
   2-hexadec-9-enoyl-sn-glycerol 3-phosphate [periplasm] => 2-hexadec-9-enoyl-sn-glycerol 3-phosphate [cytoplasm]
   Genes: KPN_03244

7. 2-Acyl-sn-glycero-3-phosphatidate (n-C18:0) transporter via facilitated diffusion (periplasm)
   2-octadecanoyl-sn-glycerol 3-phosphate [periplasm] => 2-octadecanoyl-sn-glycerol 3-phosphate [cytoplasm]
   Genes: KPN_03244

8. 2-Acyl-sn-glycero-3-phosphatidate (n-C18:1) transporter via facilitated diffusion (periplasm)
   2-octadec-11-enoyl-sn-glycerol 3-phosphate [periplasm] => 2-octadec-11-enoyl-sn-glycerol 3-phosphate [cytoplasm]
   Genes: KPN_03244

9. 2-Acyl-sn-glycero-3-phosphoethanolamine (n-C12:0) transporter via facilitated diffusion (periplasm)
   2-Acyl-sn-glycero-3-phosphoethanolamine (n-C12:0) [periplasm] => 2-Acyl-sn-glycero-3-phosphoethanolamine (n-C12:0) [cytoplasm]
   Genes: KPN_03244

10. 2-Acyl-sn-glycero-3-phosphoethanolamine (n-C14:0) transporter via facilitated diffusion (periplasm)
   2-Acyl-sn-glycero-3-phosphoethanolamine (n-C14:0) [periplasm] => 2-Acyl-sn-glycero-3-phosphoethanolamine (n-C14:0) [cytoplasm]
   Genes: KPN_03244

11. 2-Acyl-sn-glycero-3-phosphoethanolamine (n-C14:1) transporter via facilitated diffusion (periplasm)
   2-Acyl-sn-glycero-3-phosphoethanolamine (n-C14:1) [periplasm] => 2-Acyl-sn-glycero-3-phosphoethanolamine (n-C14:1) [cytoplasm]
   Genes: KPN_03244

12. 2-Acyl-sn-glycero-3-phosphoethanolamine (n-C16:0) transporter via facilitated diffusion (periplasm)
   2-Acyl-sn-glycero-3-phosphoethanolamine (n-C16:0) [periplasm] => 2-Acyl-sn-glycero-3-phosphoethanolamine (n-C16:0) [cytoplasm]
   Genes: KPN_03244

13. 2-Acyl-sn-glycero-3-phosphoethanolamine (n-C16:1) transporter via facilitated diffusion (periplasm)
   2-Acyl-sn-glycero-3-phosphoethanolamine (n-C16:1) [periplasm] => 2-Acyl-sn-glycero-3-phosphoethanolamine (n-C16:1) [cytoplasm]
   Genes: KPN_03244

14. 2-Acyl-sn-glycero-3-phosphoethanolamine (n-C18:0) transporter via facilitated diffusion (periplasm)
   2-Acyl-sn-glycero-3-phosphoethanolamine (n-C18:0) [periplasm] => 2-Acyl-sn-glycero-3-phosphoethanolamine (n-C18:0) [cytoplasm]
   Genes: KPN_03244

15. 2-Acyl-sn-glycero-3-phosphoethanolamine (n-C18:1) transporter via facilitated diffusion (periplasm)
   2-Acyl-sn-glycero-3-phosphoethanolamine (n-C18:1) [periplasm] => 2-Acyl-sn-glycero-3-phosphoethanolamine (n-C18:1) [cytoplasm]
   Genes: KPN_03244

16. 2-Acyl-sn-glycero-3-phosphoglycerol (n-C12:0) transporter via facilitated diffusion (periplasm)
   2-Acyl-sn-glycero-3-phosphoglycerol (n-C12:0) [periplasm] => 2-Acyl-sn-glycero-3-phosphoglycerol (n-C12:0) [cytoplasm]
   Genes: KPN_03244

17. 2-Acyl-sn-glycero-3-phosphoglycerol (n-C14:0) transporter via facilitated diffusion (periplasm)
   2-Acyl-sn-glycero-3-phosphoglycerol (n-C14:0) [periplasm] => 2-Acyl-sn-glycero-3-phosphoglycerol (n-C14:0) [cytoplasm]
   Genes: KPN_03244

18. 2-Acyl-sn-glycero-3-phosphoglycerol (n-C14:1) transporter via facilitated diffusion (periplasm)
   2-Acyl-sn-glycero-3-phosphoglycerol (n-C14:1) [periplasm] => 2-Acyl-sn-glycero-3-phosphoglycerol (n-C14:1) [cytoplasm]
   Genes: KPN_03244

19. 2-Acyl-sn-glycero-3-phosphoglycerol (n-C16:0) transporter via facilitated diffusion (periplasm)
   2-Acyl-sn-glycero-3-phosphoglycerol (n-C16:0) [periplasm] => 2-Acyl-sn-glycero-3-phosphoglycerol (n-C16:0) [cytoplasm]
   Genes: KPN_03244

20. 2-Acyl-sn-glycero-3-phosphoglycerol (n-C16:1) transporter via facilitated diffusion (periplasm)
   2-Acyl-sn-glycero-3-phosphoglycerol (n-C16:1) [periplasm] => 2-Acyl-sn-glycero-3-phosphoglycerol (n-C16:1) [cytoplasm]
   Genes: KPN_03244

21. 2-Acyl-sn-glycero-3-phosphoglycerol (n-C18:0) transporter via facilitated diffusion (periplasm)
   2-Acyl-sn-glycero-3-phosphoglycerol (n-C18:0) [periplasm] => 2-Acyl-sn-glycero-3-phosphoglycerol (n-C18:0) [cytoplasm]
   Genes: KPN_03244

22. 2-Acyl-sn-glycero-3-phosphoglycerol (n-C18:1) transporter via facilitated diffusion (periplasm)
   2-Acyl-sn-glycero-3-phosphoglycerol (n-C18:1) [periplasm] => 2-Acyl-sn-glycero-3-phosphoglycerol (n-C18:1) [cytoplasm]
   Genes: KPN_03244

23. 4-aminobutyrate transport in via proton symport (periplasm)
   4-Aminobutanoate [periplasm] + H+ [periplasm] => 4-Aminobutanoate [cytoplasm] + H+ [cytoplasm]
   Genes: KPN_00254

24. N-Acetyl-D-glucosamine transport via PEP:Pyr PTS  (periplasm)
   N-Acetyl-D-glucosamine [periplasm] + Phosphoenolpyruvate [cytoplasm] => N-Acetyl-D-glucosamine 6-phosphate [cytoplasm] + Pyruvate [cytoplasm]
   Genes: (KPN_02764 and KPN_01099 and KPN_02763 and KPN_02762) or (KPN_00700 and KPN_02763 and KPN_02762)

25. N-acetyl-D-mannosamine transport via PTS  (periplasm)
   N-Acetyl-D-mannosamine [periplasm] + Phosphoenolpyruvate [cytoplasm] => N-Acetyl-D-mannosamine 6-phosphate [cytoplasm] + Pyruvate [cytoplasm]
   Genes: KPN_02335 and KPN_02763 and KPN_02334 and KPN_02333 and KPN_02762

26. N-acetylmuramate transport via PEP:Pyr PTS (periplasm)
   N-Acetylmuramate [periplasm] + Phosphoenolpyruvate [cytoplasm] => N-acetylmuramate 6-phosphate [cytoplasm] + Pyruvate [cytoplasm]
   Genes: KPN_02764 and KPN_02763 and KPN_04044 and KPN_02762

27. O-Acetyl-L-serine export via facilitated transport
   O-Acetyl-L-serine [cytoplasm] => O-Acetyl-L-serine [periplasm]
   Genes: KPN_01622 or KPN_00233

28. Na+/Acetate symport (periplasm)
   Acetate [periplasm] + Sodium [periplasm] => Acetate [cytoplasm] + Sodium [cytoplasm]
   Genes: KPN_04476

29. adenosine transport in via proton symport (periplasm)
   Adenosine [periplasm] + H+ [periplasm] => Adenosine [cytoplasm] + H+ [cytoplasm]
   Genes: KPN_03396 or KPN_02744

30. Adenosylcobalamin transport via ABC system (periplasm)
   Adenosylcobalamin [periplasm] + ATP [cytoplasm] + H2O [cytoplasm] => Adenosylcobalamin [cytoplasm] + ADP [cytoplasm] + H+ [cytoplasm] + Phosphate [cytoplasm]
   Genes: KPN_00173 and KPN_02169 and KPN_02166

31. 2-oxoglutarate reversible transport via symport (periplasm)
   2-Oxoglutarate [periplasm] + H+ [periplasm] <=> 2-Oxoglutarate [cytoplasm] + H+ [cytoplasm]
   Genes: KPN_02910

32. D-alanyl-D-alanine (DalaDala) transport via ABC system (periplasm)
   D-Alanyl-D-alanine [periplasm] + ATP [cytoplasm] + H2O [cytoplasm] => ADP [cytoplasm] + D-Alanyl-D-alanine [cytoplasm] + H+ [cytoplasm] + Phosphate [cytoplasm]
   Genes: KPN_03896 and KPN_03895 and KPN_03899 and KPN_03898 and KPN_03897

33. L-alanine transport via ABC system (periplasm)
   L-Alanine [periplasm] + ATP [cytoplasm] + H2O [cytoplasm] => ADP [cytoplasm] + L-Alanine [cytoplasm] + H+ [cytoplasm] + Phosphate [cytoplasm]
   Genes: KPN_03819 and KPN_03816 and KPN_03817 and KPN_03822 and KPN_03818

34. L-alanine transport in via proton symport (periplasm)
   L-Alanine [periplasm] + H+ [periplasm] => L-Alanine [cytoplasm] + H+ [cytoplasm]
   Genes: KPN_04601

35. L-alanine transport in via sodium symport (periplasm)
   L-Alanine [periplasm] + Sodium [periplasm] => L-Alanine [cytoplasm] + Sodium [cytoplasm]
   Genes: KPN_00007

36. aerobactin transport via ABC system (periplasm)
   Aerobactin [periplasm] + ATP [cytoplasm] + H2O [cytoplasm] => ADP [cytoplasm] + Aerobactin [cytoplasm] + H+ [cytoplasm] + Phosphate [cytoplasm]
   Genes: KPN_00166 and KPN_00167 and KPN_00168

37. L-ascorbate transport via PEP:Pyr PTS (periplasm)
   L-Ascorbate [periplasm] + Phosphoenolpyruvate [cytoplasm] => L-ascorbate-6-phosphate [cytoplasm] + Pyruvate [cytoplasm]
   Genes: KPN_04588 and KPN_04586 and KPN_04587 and KPN_02763 and KPN_02762

38. L-asparagine reversible transport via proton symport (periplasm)
   L-Asparagine [periplasm] + H+ [periplasm] <=> L-Asparagine [cytoplasm] + H+ [cytoplasm]
   Genes: KPN_01906

39. arsenite efflux via ATP hydrolysis (periplasm)
   Arsenite [cytoplasm] + ATP [cytoplasm] + H2O [cytoplasm] => ADP [cytoplasm] + Arsenite [periplasm] + H+ [cytoplasm] + Phosphate [cytoplasm]
   Genes: KPN_03304

40. L-aspartate transport via ABC system (periplasm)
   L-Aspartate [periplasm] + ATP [cytoplasm] + H2O [cytoplasm] => ADP [cytoplasm] + L-Aspartate [cytoplasm] + H+ [cytoplasm] + Phosphate [cytoplasm]
   Genes: KPN_00678 and KPN_00680 and KPN_00679 and KPN_00681

41. Aspartate transport via proton symport (2 H) (periplasm)
   L-Aspartate [periplasm] + 2 H+ [periplasm] => L-Aspartate [cytoplasm] + 2 H+ [cytoplasm]
   Genes: KPN_03878

42. L-asparate transport via proton symport (3 H) (periplasm)
   L-Aspartate [periplasm] + 3 H+ [periplasm] => L-Aspartate [cytoplasm] + 3 H+ [cytoplasm]
   Genes: KPN_04528 or KPN_04367

43. L-aspartate transport in via proton symport (periplasm)
   L-Aspartate [periplasm] + H+ [periplasm] => L-Aspartate [cytoplasm] + H+ [cytoplasm]
   Genes: KPN_04480

44. beta-alanine transport in via proton symport (periplasm)
   Beta-Alanine [periplasm] + H+ [periplasm] => Beta-Alanine [cytoplasm] + H+ [cytoplasm]
   Genes: KPN_04601

45. butanesulfonate transport via ABC system (periplasm)
   ATP [cytoplasm] + Butanesulfonate [periplasm] + H2O [cytoplasm] => ADP [cytoplasm] + Butanesulfonate [cytoplasm] + H+ [cytoplasm] + Phosphate [cytoplasm]
   Genes: (KPN_00972 and KPN_00970 and KPN_00969) or (KPN_00311 and KPN_00312 and KPN_00313)

46. Cobinamide transport via ABC system (uptake, periplasm)
   ATP [cytoplasm] + Cobinamide [periplasm] + H2O [cytoplasm] => ADP [cytoplasm] + Cobinamide [cytoplasm] + H+ [cytoplasm] + Phosphate [cytoplasm]
   Genes: KPN_00173 and KPN_02169 and KPN_02166

47. Cob(1)alamin transport via ABC system (periplasm)
   ATP [cytoplasm] + Cob(I)alamin [periplasm] + H2O [cytoplasm] => ADP [cytoplasm] + Cob(I)alamin [cytoplasm] + H+ [cytoplasm] + Phosphate [cytoplasm]
   Genes: KPN_00173 and KPN_02169 and KPN_02166

48. L-Cysteinylglycine (Cys-Gly) transport via ABC system (periplasm)
   ATP [cytoplasm] + Cys-Gly [periplasm] + H2O [cytoplasm] => ADP [cytoplasm] + Cys-Gly [cytoplasm] + H+ [cytoplasm] + Phosphate [cytoplasm]
   Genes: KPN_03896 and KPN_03895 and KPN_03899 and KPN_03898 and KPN_03897

49. choline transport via ABC system (periplasm)
   ATP [cytoplasm] + Choline [periplasm] + H2O [cytoplasm] => ADP [cytoplasm] + Choline [cytoplasm] + H+ [cytoplasm] + Phosphate [cytoplasm]
   Genes: KPN_02565 and KPN_02566 and KPN_02564 and KPN_02567

50. choline transport via proton symport (periplasm)
   Choline [periplasm] + H+ [periplasm] => Choline [cytoplasm] + H+ [cytoplasm]
   Genes: KPN_01014 or KPN_00587

51. coprogen transport via ABC system (periplasm)
   ATP [cytoplasm] + Coprogen [periplasm] + H2O [cytoplasm] => ADP [cytoplasm] + Coprogen [cytoplasm] + H+ [cytoplasm] + Phosphate [cytoplasm]
   Genes: KPN_00166 and KPN_00167 and KPN_00168

52. D-carnitine transport via ABC system (periplasm)
   ATP [cytoplasm] + D-Carnitine [periplasm] + H2O [cytoplasm] => ADP [cytoplasm] + D-Carnitine [cytoplasm] + H+ [cytoplasm] + Phosphate [cytoplasm]
   Genes: KPN_03009 and KPN_03008 and KPN_03010

53. D-carnitine outward transport (H+ antiport)
   D-Carnitine [periplasm] + H+ [periplasm] <=> D-Carnitine [cytoplasm] + H+ [cytoplasm]
   Genes: KPN_04503

54. L-carnitine transport via ABC system (periplasm)
   ATP [cytoplasm] + L-Carnitine [periplasm] + H2O [cytoplasm] => ADP [cytoplasm] + L-Carnitine [cytoplasm] + H+ [cytoplasm] + Phosphate [cytoplasm]
   Genes: KPN_03008 and KPN_03009 and KPN_03010

55. L-carnitine outward transport (H+ antiport)
   L-Carnitine [periplasm] + H+ [periplasm] <=> L-Carnitine [cytoplasm] + H+ [cytoplasm]
   Genes: KPN_04503

56. crotonobetaine transport via ABC system (periplasm)
   ATP [cytoplasm] + Crotonobetaine [periplasm] + H2O [cytoplasm] => ADP [cytoplasm] + Crotonobetaine [cytoplasm] + H+ [cytoplasm] + Phosphate [cytoplasm]
   Genes: KPN_03008 and KPN_03009 and KPN_03010

57. cronobetaine outward transport (H+ antiport)
   Crotonobetaine [periplasm] + H+ [periplasm] <=> Crotonobetaine [cytoplasm] + H+ [cytoplasm]
   Genes: KPN_04503

58. Cyanate transport via proton symport (periplasm)
   Cyanate [periplasm] + H+ [periplasm] => Cyanate [cytoplasm] + H+ [cytoplasm]
   Genes: KPN_02734

59. L-cysteine export via ABC system (cytoplasm to periplasm)
   ATP [cytoplasm] + L-Cysteine [cytoplasm] + H2O [cytoplasm] => ADP [cytoplasm] + L-Cysteine [periplasm] + H+ [cytoplasm] + Phosphate [cytoplasm]
   Genes: KPN_00919 and KPN_00918

60. L-cysteine export via facilitated transport
   L-Cysteine [cytoplasm] => L-Cysteine [periplasm]
   Genes: KPN_00233 or KPN_01622

61. cytidine transport in via proton symport (periplasm)
   Cytidine [periplasm] + H+ [periplasm] => Cytidine [cytoplasm] + H+ [cytoplasm]
   Genes: KPN_03396 or KPN_02744

62. D-lactate transport via proton symport (periplasm)
   H+ [periplasm] + D-Lactate [periplasm] <=> H+ [cytoplasm] + D-Lactate [cytoplasm]
   Genes: KPN_03947

63. deoxyadenosine transport in via proton symport (periplasm)
   Deoxyadenosine [periplasm] + H+ [periplasm] => Deoxyadenosine [cytoplasm] + H+ [cytoplasm]
   Genes: KPN_02744 or KPN_03396

64. D-alanine transport in via proton symport (periplasm)
   D-Alanine [periplasm] + H+ [periplasm] => D-Alanine [cytoplasm] + H+ [cytoplasm]
   Genes: KPN_04601

65. deoxycytidine transport in via proton symport (periplasm)
   Deoxycytidine [periplasm] + H+ [periplasm] => Deoxycytidine [cytoplasm] + H+ [cytoplasm]
   Genes: KPN_03396 or KPN_02744

66. deoxyguanosine transport in via proton symport (periplasm)
   Deoxyguanosine [periplasm] + H+ [periplasm] => Deoxyguanosine [cytoplasm] + H+ [cytoplasm]
   Genes: KPN_03396

67. deoxyinosine transport in via proton symport (periplasm)
   Deoxyinosine [periplasm] + H+ [periplasm] => Deoxyinosine [cytoplasm] + H+ [cytoplasm]
   Genes: KPN_03396

68. D-serine transport in via proton symport (periplasm)
   H+ [periplasm] + D-Serine [periplasm] => H+ [cytoplasm] + D-Serine [cytoplasm]
   Genes: KPN_04601

69. deoxyuridine transport in via proton symport (periplasm)
   Deoxyuridine [periplasm] + H+ [periplasm] => Deoxyuridine [cytoplasm] + H+ [cytoplasm]
   Genes: KPN_02744 or KPN_03396

70. ethanesulfonate transport via ABC system (periplasm)
   ATP [cytoplasm] + Ethanesulfonate [periplasm] + H2O [cytoplasm] => ADP [cytoplasm] + Ethanesulfonate [cytoplasm] + H+ [cytoplasm] + Phosphate [cytoplasm]
   Genes: KPN_00972 and KPN_00970 and KPN_00969

71. Fructose-6-phosphate transport via phosphate antiport (periplasm)
   D-Fructose 6-phosphate [periplasm] + 2 Phosphate [cytoplasm] => D-Fructose 6-phosphate [cytoplasm] + 2 Phosphate [periplasm]
   Genes: KPN_04069

72. enterochelin transport (secretion)
   Enterochelin [cytoplasm] + H+ [periplasm] => Enterochelin [periplasm] + H+ [cytoplasm]
   Genes: KPN_00609

73. Fructose transport via PEP:Pyr PTS (f6p generating) (periplasm)
   D-Fructose [periplasm] + Phosphoenolpyruvate [cytoplasm] => D-Fructose 6-phosphate [cytoplasm] + Pyruvate [cytoplasm]
   Genes: KPN_02335 and KPN_02763 and KPN_02334 and KPN_02333 and KPN_02762

74. D-fructose transport via PEP:Pyr PTS (periplasm)
   D-Fructose [periplasm] + Phosphoenolpyruvate [cytoplasm] => D-Fructose 1-phosphate [cytoplasm] + Pyruvate [cytoplasm]
   Genes: KPN_02598 and KPN_02600 and KPN_02763 and KPN_02762

75. L-fucose transport via proton symport (periplasm)
   L-Fucose [periplasm] + H+ [periplasm] <=> L-Fucose [cytoplasm] + H+ [cytoplasm]
   Genes: KPN_03152

76. Fumarate transport via proton symport (2 H) (periplasm)
   Fumarate [periplasm] + 2 H+ [periplasm] => Fumarate [cytoplasm] + 2 H+ [cytoplasm]
   Genes: KPN_03878

77. Fumarate transport via proton symport (3 H) (periplasm)
   Fumarate [periplasm] + 3 H+ [periplasm] => Fumarate [cytoplasm] + 3 H+ [cytoplasm]
   Genes: KPN_04367 or KPN_04528 or KPN_00654

78. sn-glycerol-3-phosphocholine transport via ABC system (periplasm)
   ATP [cytoplasm] + Sn-Glycero-3-phosphocholine [periplasm] + H2O [cytoplasm] => ADP [cytoplasm] + Sn-Glycero-3-phosphocholine [cytoplasm] + H+ [cytoplasm] + Phosphate [cytoplasm]
   Genes: KPN_03812 and KPN_03810 and KPN_03811 and KPN_03813

79. sn-glycerol-3-phosphoethanolamine transport via ABC system (periplasm)
   ATP [cytoplasm] + Sn-Glycero-3-phosphoethanolamine [periplasm] + H2O [cytoplasm] => ADP [cytoplasm] + Sn-Glycero-3-phosphoethanolamine [cytoplasm] + H+ [cytoplasm] + Phosphate [cytoplasm]
   Genes: KPN_03812 and KPN_03810 and KPN_03811 and KPN_03813

80. sn-glycerol-3-phosphoglycerol transport via ABC system (periplasm)
   ATP [cytoplasm] + Glycerophosphoglycerol [periplasm] + H2O [cytoplasm] => ADP [cytoplasm] + Glycerophosphoglycerol [cytoplasm] + H+ [cytoplasm] + Phosphate [cytoplasm]
   Genes: KPN_03812 and KPN_03810 and KPN_03811 and KPN_03813

81. sn-glycerol-3-phosphoethanolamine transport via ABC system (periplasm)
   ATP [cytoplasm] + Sn-Glycero-3-phospho-1-inositol [periplasm] + H2O [cytoplasm] => ADP [cytoplasm] + Sn-Glycero-3-phospho-1-inositol [cytoplasm] + H+ [cytoplasm] + Phosphate [cytoplasm]
   Genes: KPN_03812 and KPN_03810 and KPN_03811 and KPN_03813

82. sn-glycerol-3-phosphoserine transport via ABC system (periplasm)
   ATP [cytoplasm] + Glycerophosphoserine [periplasm] + H2O [cytoplasm] => ADP [cytoplasm] + Glycerophosphoserine [cytoplasm] + H+ [cytoplasm] + Phosphate [cytoplasm]
   Genes: KPN_03812 and KPN_03810 and KPN_03811 and KPN_03813

83. Glucose-6-phosphate transport via phosphate antiport (periplasm)
   D-Glucose 6-phosphate [periplasm] + 2 Phosphate [cytoplasm] => D-Glucose 6-phosphate [cytoplasm] + 2 Phosphate [periplasm]
   Genes: KPN_04069

84. L-galactonate transport via proton symport (periplasm)
   L-Galactonate [periplasm] + H+ [periplasm] => L-Galactonate [cytoplasm] + H+ [cytoplasm]
   Genes: KPN_01586

85. D-galactonate transport via proton symport (periplasm)
   D-Galactonate [periplasm] + H+ [periplasm] => D-Galactonate [cytoplasm] + H+ [cytoplasm]
   Genes: KPN_04094

86. D-galactarte transport via proton symport, reversible (periplasm)
   D-Galactarate [periplasm] + H+ [periplasm] <=> D-Galactarate [cytoplasm] + H+ [cytoplasm]
   Genes: KPN_03132 or KPN_03539

87. Galactitol transport via PEP:Pyr PTS (periplasm)
   Galactitol [periplasm] + Phosphoenolpyruvate [cytoplasm] => Galactitol 1-phosphate [cytoplasm] + Pyruvate [cytoplasm]
   Genes: KPN_03548 and KPN_03549 and KPN_02763 and KPN_03550 and KPN_02762

88. D-galacturonate transport via proton symport, reversible (periplasm)
   D-Galacturonate [periplasm] + H+ [periplasm] <=> D-Galacturonate [cytoplasm] + H+ [cytoplasm]
   Genes: KPN_03521

89. D-galactose transport via ABC system (periplasm)
   ATP [cytoplasm] + D-Galactose [periplasm] + H2O [cytoplasm] => ADP [cytoplasm] + D-Galactose [cytoplasm] + H+ [cytoplasm] + Phosphate [cytoplasm]
   Genes: KPN_02586 and KPN_02587 and KPN_02588

90. D-galactose transport in via proton symport (periplasm)
   D-Galactose [periplasm] + H+ [periplasm] => D-Galactose [cytoplasm] + H+ [cytoplasm]
   Genes: KPN_03376

91. D-Glucosamine 6-phosphate transport via phosphate antiport (periplasm)
   D-Glucosamine 6-phosphate [periplasm] + 2 Phosphate [cytoplasm] => D-Glucosamine 6-phosphate [cytoplasm] + 2 Phosphate [periplasm]
   Genes: KPN_04069

92. D-glucosamine transport via PEP:Pyr PTS (periplasm)
   D-Glucosamine [periplasm] + Phosphoenolpyruvate [cytoplasm] => D-Glucosamine 6-phosphate [cytoplasm] + Pyruvate [cytoplasm]
   Genes: KPN_02335 and KPN_02763 and KPN_02334 and KPN_02333 and KPN_02762

93. D-gluconate transport via proton symport, reversible (periplasm)
   D-Gluconate [periplasm] + H+ [periplasm] <=> D-Gluconate [cytoplasm] + H+ [cytoplasm]
   Genes: KPN_03800 or KPN_03785

94. D-glucarate transport via proton symport, reversible (periplasm)
   D-Glucarate [periplasm] + H+ [periplasm] <=> D-Glucarate [cytoplasm] + H+ [cytoplasm]
   Genes: KPN_03132 or KPN_03539

95. D-glucuronate transport via proton symport, reversible (periplasm)
   D-Glucuronate [periplasm] + H+ [periplasm] <=> D-Glucuronate [cytoplasm] + H+ [cytoplasm]
   Genes: KPN_03521

96. D-glucose transport via ABC system (periplasm)
   ATP [cytoplasm] + D-Glucose [periplasm] + H2O [cytoplasm] => ADP [cytoplasm] + D-Glucose [cytoplasm] + H+ [cytoplasm] + Phosphate [cytoplasm]
   Genes: KPN_02586 and KPN_02587 and KPN_02588

97. D-glucose transport via PEP:Pyr PTS (periplasm)
   D-Glucose [periplasm] + Phosphoenolpyruvate [cytoplasm] => D-Glucose 6-phosphate [cytoplasm] + Pyruvate [cytoplasm]
   Genes: (KPN_02335 and KPN_02763 and KPN_02334 and KPN_02762 and KPN_02333) or (KPN_02764 and KPN_02763 and KPN_01512 and KPN_02762) or (KPN_02764 and KPN_02763 and KPN_01099 and KPN_02762)

98. D-glucose transport in via proton symport (periplasm)
   D-Glucose [periplasm] + H+ [periplasm] => D-Glucose [cytoplasm] + H+ [cytoplasm]
   Genes: KPN_03376

99. L-glutamine transport via ABC system (periplasm)
   ATP [cytoplasm] + L-Glutamine [periplasm] + H2O [cytoplasm] => ADP [cytoplasm] + L-Glutamine [cytoplasm] + H+ [cytoplasm] + Phosphate [cytoplasm]
   Genes: KPN_00839 and KPN_00838 and KPN_00840

100. L-glutamate transport via ABC system (periplasm)
   ATP [cytoplasm] + L-Glutamate [periplasm] + H2O [cytoplasm] => ADP [cytoplasm] + L-Glutamate [cytoplasm] + H+ [cytoplasm] + Phosphate [cytoplasm]
   Genes: KPN_00680 and KPN_00678 and KPN_00679 and KPN_00681

101. L-glutamate transport via proton symport, reversible (periplasm)
   L-Glutamate [periplasm] + H+ [periplasm] <=> L-Glutamate [cytoplasm] + H+ [cytoplasm]
   Genes: KPN_04480

102. Na+/glutamate symport (periplasm)
   L-Glutamate [periplasm] + Sodium [periplasm] => L-Glutamate [cytoplasm] + Sodium [cytoplasm]
   Genes: KPN_04012

103. Glyceraldehyde facilitated diffusion (periplasm)
   D-Glyceraldehyde [periplasm] <=> D-Glyceraldehyde [cytoplasm]
   Genes: KPN_03485 or KPN_04010

104. Glycine betaine transport via ABC system (periplasm)
   ATP [cytoplasm] + Glycine betaine [periplasm] + H2O [cytoplasm] => ADP [cytoplasm] + Glycine betaine [cytoplasm] + H+ [cytoplasm] + Phosphate [cytoplasm]
   Genes: KPN_02565 and KPN_02566 and KPN_02564 and KPN_02567

105. Glycine betaine transport via proton symport (periplasm)
   Glycine betaine [periplasm] + H+ [periplasm] => Glycine betaine [cytoplasm] + H+ [cytoplasm]
   Genes: KPN_01014

106. sn-Glycerol 3-phosphate transport via ABC system (periplasm)
   ATP [cytoplasm] + Glycerol 3-phosphate [periplasm] + H2O [cytoplasm] => ADP [cytoplasm] + Glycerol 3-phosphate [cytoplasm] + H+ [cytoplasm] + Phosphate [cytoplasm]
   Genes: KPN_03812 and KPN_03810 and KPN_03811 and KPN_03813

107. Glycerol-3-phosphate : phosphate antiporter (periplasm)
   Glycerol 3-phosphate [periplasm] + Phosphate [cytoplasm] => Glycerol 3-phosphate [cytoplasm] + Phosphate [periplasm]
   Genes: KPN_02646

108. D-glycerate transport via proton symport, reversible (periplasm)
   (R)-Glycerate [periplasm] + H+ [periplasm] <=> (R)-Glycerate [cytoplasm] + H+ [cytoplasm]
   Genes: KPN_03132 or KPN_03539

109. glycolate transport via proton symport, reversible (periplasm)
   Glycolate [periplasm] + H+ [periplasm] <=> Glycolate [cytoplasm] + H+ [cytoplasm]
   Genes: KPN_03947

110. glycolate transport via sodium symport (periplasm)
   Glycolate [periplasm] + Sodium [periplasm] => Glycolate [cytoplasm] + Sodium [cytoplasm]
   Genes: KPN_04476

111. glycerol transport via channel (periplasm)
   Glycerol [cytoplasm] <=> Glycerol [periplasm]
   Genes: KPN_03485 or KPN_04010

112. glycine transport in via proton symport (periplasm)
   Glycine [periplasm] + H+ [periplasm] => Glycine [cytoplasm] + H+ [cytoplasm]
   Genes: KPN_04601 or KPN_01014

113. glycine transport in via sodium symport (periplasm)
   Glycine [periplasm] + Sodium [periplasm] => Glycine [cytoplasm] + Sodium [cytoplasm]
   Genes: KPN_00007

114. guanosine transport in via proton symport (periplasm)
   Guanosine [periplasm] + H+ [periplasm] => Guanosine [cytoplasm] + H+ [cytoplasm]
   Genes: KPN_03396

115. H2O transport via diffusion (periplasm)
   H2O [periplasm] <=> H2O [cytoplasm]
   Genes: KPN_00909

116. 3-hydroxycinnamic acid transport via proton symport, reversible (periplasm)
   3-hydroxycinnamic acid [periplasm] + H+ [periplasm] <=> 3-hydroxycinnamic acid [cytoplasm] + H+ [cytoplasm]
   Genes: KPN_02116

117. L-histidine transport via ABC system (periplasm)
   ATP [cytoplasm] + H2O [cytoplasm] + L-Histidine [periplasm] => ADP [cytoplasm] + H+ [cytoplasm] + L-Histidine [cytoplasm] + Phosphate [cytoplasm]
   Genes: KPN_02698 and KPN_02697 and KPN_02699 and KPN_02696

118. L-histidine reversible transport via proton symport (periplasm)
   H+ [periplasm] + L-Histidine [periplasm] <=> H+ [cytoplasm] + L-Histidine [cytoplasm]
   Genes: KPN_00116

119. L-homoserineserine efflux via proton symport
   H+ [periplasm] + L-Homoserine [cytoplasm] => H+ [cytoplasm] + L-Homoserine [periplasm]
   Genes: KPN_00842 or KPN_04320

120. 3-(3-hydroxyphenyl)propionate transport via proton symport, reversible (periplasm)
   3-(3-hydroxy-phenyl)propionate [periplasm] + H+ [periplasm] <=> 3-(3-hydroxy-phenyl)propionate [cytoplasm] + H+ [cytoplasm]
   Genes: KPN_02116

121. L-isoleucine transport via ABC system (periplasm)
   ATP [cytoplasm] + H2O [cytoplasm] + L-Isoleucine [periplasm] => ADP [cytoplasm] + H+ [cytoplasm] + L-Isoleucine [cytoplasm] + Phosphate [cytoplasm]
   Genes: KPN_03819 and KPN_03816 and KPN_03817 and KPN_03822 and KPN_03818

122. L-isoleucine reversible transport via proton symport (periplasm)
   H+ [periplasm] + L-Isoleucine [periplasm] <=> H+ [cytoplasm] + L-Isoleucine [cytoplasm]
   Genes: KPN_00342

123. inosine transport in via proton symport (periplasm)
   H+ [periplasm] + Inosine [periplasm] => H+ [cytoplasm] + Inosine [cytoplasm]
   Genes: KPN_03396

124. isethionate transport via ABC system (periplasm)
   ATP [cytoplasm] + H2O [cytoplasm] + Isethionic acid [periplasm] => ADP [cytoplasm] + H+ [cytoplasm] + Isethionic acid [cytoplasm] + Phosphate [cytoplasm]
   Genes: (KPN_00972 and KPN_00970 and KPN_00969) or (KPN_00311 and KPN_00312 and KPN_00313)

125. KDO(2)-lipid IV A transport via ABC system (periplasm)
   ATP [cytoplasm] + H2O [cytoplasm] + KDO(2)-lipid IV(A) [cytoplasm] => ADP [cytoplasm] + H+ [cytoplasm] + KDO(2)-lipid IV(A) [periplasm] + Phosphate [cytoplasm]
   Genes: KPN_00941

126. L-lactate reversible transport via proton symport (periplasm)
   H+ [periplasm] + L-Lactate [periplasm] <=> H+ [cytoplasm] + L-Lactate [cytoplasm]
   Genes: KPN_03947

127. L-leucine transport via ABC system (periplasm)
   ATP [cytoplasm] + H2O [cytoplasm] + L-Leucine [periplasm] => ADP [cytoplasm] + H+ [cytoplasm] + L-Leucine [cytoplasm] + Phosphate [cytoplasm]
   Genes: (KPN_03819 and KPN_03816 and KPN_03822 and KPN_03817 and KPN_03818) or (KPN_03819 and KPN_03816 and KPN_03820 and KPN_03817 and KPN_03818)

128. L-leucine reversible transport via proton symport (periplasm)
   H+ [periplasm] + L-Leucine [periplasm] <=> H+ [cytoplasm] + L-Leucine [cytoplasm]
   Genes: KPN_00342

129. L-Lyxose transport via proton symport (periplasm)
   H+ [periplasm] + L-Lyxose [periplasm] => H+ [cytoplasm] + L-Lyxose [cytoplasm]
   Genes: KPN_04216

130. D-Malate transport via proton symport (2 H) (periplasm)
   2 H+ [periplasm] + D-Malate [periplasm] => 2 H+ [cytoplasm] + D-Malate [cytoplasm]
   Genes: KPN_03878

131. maltohexaose transport via ABC system (periplasm)
   ATP [cytoplasm] + H2O [cytoplasm] + Maltohexaose [periplasm] => ADP [cytoplasm] + H+ [cytoplasm] + Maltohexaose [cytoplasm] + Phosphate [cytoplasm]
   Genes: KPN_04423 and KPN_04424 and KPN_04421 and KPN_04422

132. maltopentaose transport via ABC system (periplasm)
   ATP [cytoplasm] + H2O [cytoplasm] + Maltopentaose [periplasm] => ADP [cytoplasm] + H+ [cytoplasm] + Maltopentaose [cytoplasm] + Phosphate [cytoplasm]
   Genes: KPN_04423 and KPN_04424 and KPN_04421 and KPN_04422

133. Maltotriose transport via ABC system (periplasm)
   ATP [cytoplasm] + H2O [cytoplasm] + Maltotriose [periplasm] => ADP [cytoplasm] + H+ [cytoplasm] + Maltotriose [cytoplasm] + Phosphate [cytoplasm]
   Genes: KPN_04423 and KPN_04424 and KPN_04421 and KPN_04422

134. maltotetraose transport via ABC system (periplasm)
   ATP [cytoplasm] + H2O [cytoplasm] + Maltotetraose [periplasm] => ADP [cytoplasm] + H+ [cytoplasm] + Maltotetraose [cytoplasm] + Phosphate [cytoplasm]
   Genes: KPN_04423 and KPN_04424 and KPN_04421 and KPN_04422

135. maltose transport via ABC system (periplasm)
   ATP [cytoplasm] + H2O [cytoplasm] + Maltose [periplasm] => ADP [cytoplasm] + H+ [cytoplasm] + Maltose [cytoplasm] + Phosphate [cytoplasm]
   Genes: KPN_04423 and KPN_04424 and KPN_04421 and KPN_04422

136. maltose transport via PEP:Pyr PTS (periplasm)
   Maltose [periplasm] + Phosphoenolpyruvate [cytoplasm] => Maltose 6'-phosphate [cytoplasm] + Pyruvate [cytoplasm]
   Genes: KPN_02764 and KPN_01512 and KPN_02763 and KPN_02762

137. Malate transport via proton symport (2 H) (periplasm)
   2 H+ [periplasm] + L-Malate [periplasm] => 2 H+ [cytoplasm] + L-Malate [cytoplasm]
   Genes: KPN_03878

138. Malate transport via proton symport (3 H) (periplasm)
   3 H+ [periplasm] + L-Malate [periplasm] => 3 H+ [cytoplasm] + L-Malate [cytoplasm]
   Genes: KPN_04528 or KPN_04367

139. Mannose-6-phosphate transport via phosphate antiport (periplasm)
   D-Mannose 6-phosphate [periplasm] + 2 Phosphate [cytoplasm] => D-Mannose 6-phosphate [cytoplasm] + 2 Phosphate [periplasm]
   Genes: KPN_04069

140. D-mannose transport via PEP:Pyr PTS (periplasm)
   D-Mannose [periplasm] + Phosphoenolpyruvate [cytoplasm] => D-Mannose 6-phosphate [cytoplasm] + Pyruvate [cytoplasm]
   Genes: KPN_02335 and KPN_02763 and KPN_02334 and KPN_02333 and KPN_02762

141. L-arabinose transport via proton symport (periplasm)
   L-Arabinose [periplasm] + H+ [periplasm] <=> L-Arabinose [cytoplasm] + H+ [cytoplasm]
   Genes: KPN_03264

142. L-arabinose transport via proton antiport (periplasm)
   L-Arabinose [cytoplasm] + H+ [periplasm] => L-Arabinose [periplasm] + H+ [cytoplasm]
   Genes: KPN_01628

143. arginine/ornithine antiporter (periplasm)
   L-Arginine [periplasm] + Ornithine [cytoplasm] <=> L-Arginine [cytoplasm] + Ornithine [periplasm]
   Genes: KPN_01524

144. L-arginine transport out via proton antiport (cytoplasm to periplasm)
   L-Arginine [cytoplasm] + H+ [periplasm] => L-Arginine [periplasm] + H+ [cytoplasm]
   Genes: KPN_03352

145. L-arginine transport via ABC system (periplasm)
   L-Arginine [periplasm] + ATP [cytoplasm] + H2O [cytoplasm] => ADP [cytoplasm] + L-Arginine [cytoplasm] + H+ [cytoplasm] + Phosphate [cytoplasm]
   Genes: (KPN_02700 and KPN_02698 and KPN_02697 and KPN_02696) or (KPN_00897 and KPN_00893 and KPN_00896 and KPN_00894 and KPN_00895)

146. Lysine/Cadaverine antiporter (periplasm)
   1,5-Diaminopentane [cytoplasm] + H+ [periplasm] + L-Lysine [periplasm] => 1,5-Diaminopentane [periplasm] + H+ [cytoplasm] + L-Lysine [cytoplasm]
   Genes: KPN_00499

147. L-lysine transport out via proton antiport (cytoplasm to periplasm)
   H+ [periplasm] + L-Lysine [cytoplasm] => H+ [cytoplasm] + L-Lysine [periplasm]
   Genes: KPN_03352

148. L-lysine transport via ABC system (periplasm)
   ATP [cytoplasm] + H2O [cytoplasm] + L-Lysine [periplasm] => ADP [cytoplasm] + H+ [cytoplasm] + L-Lysine [cytoplasm] + Phosphate [cytoplasm]
   Genes: KPN_02700 and KPN_02698 and KPN_02697 and KPN_02696

149. L-lysine transport in via proton symport (periplasm)
   H+ [periplasm] + L-Lysine [periplasm] => H+ [cytoplasm] + L-Lysine [cytoplasm]
   Genes: KPN_02594

150. formate transport via proton symport (uptake only, periplasm)
   Formate [periplasm] + H+ [periplasm] => Formate [cytoplasm] + H+ [cytoplasm]
   Genes: KPN_00932

151. formate transport via diffusion (cytoplasm to periplasm)
   Formate [cytoplasm] => Formate [periplasm]
   Genes: KPN_00932

152. glutathione export via ABC system (cytoplasm to periplasm)
   ATP [cytoplasm] + Reduced glutathione [cytoplasm] + H2O [cytoplasm] => ADP [cytoplasm] + Reduced glutathione [periplasm] + H+ [cytoplasm] + Phosphate [cytoplasm]
   Genes: KPN_00919 and KPN_00918

153. Reduced glutathione via ABC system (periplasm)
   ATP [cytoplasm] + Reduced glutathione [periplasm] + H2O [cytoplasm] => ADP [cytoplasm] + Reduced glutathione [cytoplasm] + H+ [cytoplasm] + Phosphate [cytoplasm]
   Genes: KPN_00864 and KPN_00865 and KPN_00863 and KPN_00862

154. Indole transport via proton symport, irreversible (periplasm)
   H+ [cytoplasm] + Indole [cytoplasm] => H+ [periplasm] + Indole [periplasm]
   Genes: KPN_03673 and KPN_03672

155. Indole transport via proton symport, irreversible (periplasm)
   H+ [periplasm] + Indole [periplasm] <=> H+ [cytoplasm] + Indole [cytoplasm]
   Genes: KPN_03569

156. Lactose transport via proton aniport (periplasm)
   H+ [periplasm] + Lactose [cytoplasm] => H+ [cytoplasm] + Lactose [periplasm]
   Genes: KPN_01628 or KPN_02601 or KPN_00070

157. Lactose transport via proton symport (periplasm)
   H+ [periplasm] + Lactose [periplasm] <=> H+ [cytoplasm] + Lactose [cytoplasm]
   Genes: KPN_01609

Subsystem: Tranpsort, Inner Membrane